One subsystem of allOutput (diCenzo-GC/S_meliloti_pSymA_swapping), a genome-scale metabolic model of an organism or community that the file does not name: 19 reactions and 43 genes.
The model file names no subsystems; reactions are grouped by the subsystem or pathway that their identifiers have in BiGG, VMH, KEGG or MetaCyc, so a group may be only a fragment of its pathway.

1. glycolaldehyde:NAD+ oxidoreductase, EC 1.2.1.21
   NAD + H2O + Glycolaldehyde -> NADH + 2 H+ + Glycolate  (cytosol)
   Genes: unknown gene

2. Glycolate:NADP+ oxidoreductase, EC 1.1.1.26, 1.1.1.79
   NADP + Glycolate <-> NADPH + H+ + Glyoxalate  (cytosol)
   Genes: Annotated_BL225C.CDS.10415 and (Annotated_BL225C.CDS.10501 or Annotated_BL225C.CDS.10415 or Annotated_BL225C.CDS.9434 or Annotated_BL225C.CDS.12864)

3. Glyoxylate carboxy-lyase (dimerizing), EC 4.1.1.47
   H+ + 2 Glyoxalate -> CO2 + Tartronate semialdehyde  (cytosol)
   Genes: Annotated_BL225C.CDS.13546

4. Hydroxypyruvate ketol-isomerase, EC 5.3.1.22
   Hydroxypyruvate <-> Tartronate semialdehyde  (cytosol)
   Genes: Annotated_BL225C.CDS.13558 or Annotated_BL225C.CDS.13547

5. Glycerate NAD oxidoreductase, EC 1.1.1.60
   NAD + Glycerate <-> NADH + H+ + Tartronate semialdehyde  (cytosol)
   Genes: Annotated_BL225C.CDS.8761 or Annotated_BL225C.CDS.8589 or Annotated_BL225C.CDS.13559 or Annotated_BL225C.CDS.13548

6. Glycerate NADP oxidoreductase, EC 1.1.1.60
   NADP + Glycerate <-> NADPH + H+ + Tartronate semialdehyde  (cytosol)
   Genes: Annotated_BL225C.CDS.8761 or Annotated_BL225C.CDS.8589 or Annotated_BL225C.CDS.13559 or Annotated_BL225C.CDS.13548

7. 4-Hydroxy-2-oxoglutarate glyoxylate-lyase, EC 4.1.3.16, 4.1.3.42
   4-Hydroxy-2-oxoglutarate <-> Pyruvate + Glyoxalate  (cytosol)
   Genes: Annotated_BL225C.CDS.9515 or Annotated_BL225C.CDS.9846

8. Isocitrate glyoxylate-lyase, EC 4.1.3.1
   Isocitrate <-> Succinate + Glyoxalate  (cytosol)
   Genes: Annotated_BL225C.CDS.7465

9. Glycolate:NAD+ oxidoreductase, EC 1.1.1.26, 1.1.1.29, 1.1.99.14
   NAD + Glycolate <-> NADH + H+ + Glyoxalate  (cytosol)
   Genes: Annotated_BL225C.CDS.10415 and (Annotated_BL225C.CDS.10501 or Annotated_BL225C.CDS.10415 or Annotated_BL225C.CDS.9434 or Annotated_BL225C.CDS.12864)

10. (S)-2-Hydroxy-acid:oxygen 2-oxidoreductase, EC 1.1.3.15
   O2 + Glycolate -> H2O2 + Glyoxalate  (cytosol)
   Genes: Annotated_BL225C.CDS.7535 and Annotated_BL225C.CDS.7536 and Annotated_BL225C.CDS.425

11. hydrogen-peroxide:hydrogen-peroxide oxidoreductase, EC 1.11.1.21, 1.11.1.6
   2 H2O2 -> 2 H2O + O2  (cytosol)
   Genes: Annotated_BL225C.CDS.13366 or Annotated_BL225C.CDS.10912 or Annotated_BL225C.CDS.7522

12. 10-Formyltetrahydrofolate amidohydrolase, EC 3.5.1.10
   H2O + 10-Formyltetrahydrofolate -> Tetrahydrofolate + H+ + Formate  (cytosol)
   Genes: (Annotated_BL225C.CDS.9899 or Annotated_BL225C.CDS.10340) or (Annotated_BL225C.CDS.11399)

13. Formate:NAD+ oxidoreductase, EC 1.17.1.9, 1.2.1.2
   NAD + Formate -> NADH + CO2  (cytosol)
   Genes: Annotated_BL225C.CDS.7944 or Annotated_BL225C.CDS.10929 or Annotated_BL225C.CDS.11203 or Annotated_BL225C.CDS.9968

14. Formate:NAD+ oxidoreductase, EC 1.17.1.9, 1.2.1.2
   NAD + Formate -> NADH + CO2  (cytosol)
   Genes: ((Annotated_BL225C.CDS.9972 and Annotated_BL225C.CDS.9971 and Annotated_BL225C.CDS.9969 and Annotated_BL225C.CDS.9968 and Annotated_BL225C.CDS.9967) or (Annotated_BL225C.CDS.10927 and Annotated_BL225C.CDS.10928 and Annotated_BL225C.CDS.10929 and Annotated_BL225C.CDS.10930)) or ((Annotated_BL225C.CDS.10926) or (Annotated_BL225C.CDS.7063 or Annotated_BL225C.CDS.2837))

15. 2-Phosphoglycolate phosphohydrolase, EC 3.1.3.18
   H2O + 2-Phosphoglycolate -> H+ + Phosphate + Glycolate  (cytosol)
   Genes: Annotated_BL225C.CDS.7682 or Annotated_BL225C.CDS.8742

16. 3 Hydroxybutanoyl CoA NADP oxidoreductase, EC 1.1.1.36
   NADP + (R)-3-Hydroxybutanoyl-CoA <-> NADPH + H+ + Acetoacetyl-CoA  (cytosol)
   Genes: Annotated_BL225C.CDS.10168

17. meso-Tartaric acid:NAD+ oxidoreductase, EC 1.1.1.93
   NAD + meso-Tartrate <-> NADH + H+ + Oxaloglycolate  (cytosol)
   Genes: Annotated_BL225C.CDS.10619 and Annotated_BL225C.CDS.10619

18. tartrate dehydrogenase, EC 1.1.1.93
   NAD + Tartrate <-> NADH + H+ + Oxaloglycolate  (cytosol)
   Genes: Annotated_BL225C.CDS.10619 and Annotated_BL225C.CDS.10619

19. (3R)-3-Hydroxybutanoyl-CoA hydro-lyase, EC 4.2.1.55
   (R)-3-Hydroxybutanoyl-CoA <-> H2O + Crotonyl-CoA  (cytosol)
   Genes: Annotated_BL225C.CDS.11785 or Annotated_BL225C.CDS.10205

Subsystem: Glyoxylate and dicarboxylate metabolism